L-selenocysteine biosynthesis I (bacteria) in an organism or community that the file does not name
Subsystem of CC (cumbof/muODE), a genome-scale metabolic model of an organism or community that the file does not name. It holds 3 reactions and 3 genes.

1. ATP:selenide, water phosphotransferase, EC 2.7.9.3
   H2O + ATP + Selenide <-> Phosphate + 2 H+ + AMP + Selenophosphate  (cytosol)
   Genes: CP102277_1_460
   KEGG R03595; MetaNetX MNXR104322

2. selenophosphate:L-seryl-tRNASec selenium transferase, EC 2.9.1.1
   H+ + Selenophosphate + L-Seryl-tRNA(Sec) <-> Phosphate + L-Selenocysteinyl-tRNA(Sec)  (cytosol)
   Genes: CP102277_1_461
   KEGG R08219; MetaNetX MNXR104314

3. L-Serine:tRNA(Ser) ligase (AMP-forming), EC 6.1.1.11
   ATP + L-Serine + tRNA(Ser) <-> PPi + 2 H+ + AMP + L-Seryl-tRNA(Ser)  (cytosol)
   Genes: CP102277_1_3160
   KEGG R03662; MetaNetX MNXR104350

Genes: CP102277_1_460, CP102277_1_3160, CP102277_1_461